Glycerolipid metabolism in Anaerobaculum mobile (strain ATCC BAA-54 / DSM 13181 / NGA)
Subsystem of Path2Models BMID000000142336, a genome-scale metabolic model of Anaerobaculum mobile (strain ATCC BAA-54 / DSM 13181 / NGA). It holds 8 reactions and 8 genes.
The model assigns no subsystems; reactions are grouped by the KEGG pathway of their KEGG reaction, so a group may be only a fragment of its pathway. Arrows are two-way because the pipeline did not curate directions.

1. UDPglucose:1,2-diacylglycerol 3-D-glucosyltransferase (MNXR57071_i), EC 2.4.1.157
   H(+) + UDP + 3-D-Glucosyl-1,2-diacylglycerol <=> UDP-D-glucose(2-) + 1,2-diacyl-sn-glycerol  (intracellular)
   Genes: Anamo_2107
   KEGG R02689

2. acyl-CoA:1-acyl-sn-glycerol-3-phosphate 2-O-acyltransferase (MNXR7806_i), EC 2.3.1.51
   a 1,2-diacylglycerol-3-phosphate + CoA <=> 1-acyl-sn-glycerol 3-phosphate + acyl-CoA  (intracellular)
   Genes: Anamo_0958
   KEGG R02241

3. acyl-CoA:sn-glycerol-3-phosphate 1-O-acyltransferase (MNXR6027_i), EC 2.3.1.15
   CoA + 1-acyl-sn-glycerol 3-phosphate <=> acyl-CoA + sn-glycerol 3-phosphate(2-)  (intracellular)
   Genes: Anamo_0615 or Anamo_1543
   KEGG R00851

4. ATP:glycerol 3-phosphotransferase (MNXR2771_i), EC 2.7.1.30
   H(+) + sn-glycerol 3-phosphate(2-) + ADP <=> ATP + alditol  (intracellular)
   Genes: Anamo_1732
   KEGG R00847

5. glycerol:NAD+ 2-oxidoreductase (MNXR2755_i), EC 1.1.1.1, 1.1.1.14, 1.1.1.287, 1.1.1.6, 1.1.99.22
   H(+) + NADH(2-) + glycerone <=> NAD(+) + alditol  (intracellular)
   Genes: Anamo_0130
   KEGG R01034

6. glycerol:NADP+ 2-oxidoreductase (glycerone-forming) (MNXR6857_i), EC 1.1.1.-, 1.1.1.156
   H(+) + glycerone + NADPH <=> NADP(+) + alditol  (intracellular)
   Genes: Anamo_0130
   KEGG R01039

7. sn-glycerol-3-phosphate phosphohydrolase (MNXR2452_i), EC 3.1.3.21
   H2O + sn-glycerol 3-phosphate(2-) <=> alditol + phosphate  (intracellular)
   Genes: Anamo_1732
   KEGG R00841

8. ATP:glycerone phosphotransferase (MNXR1537_i), EC 2.7.1.29
   H(+) + ADP + glycerone phosphate <=> ATP + glycerone  (intracellular)
   Genes: Anamo_1734 or Anamo_1735
   KEGG R01011